# beta-Lactam resistance - Methylobacterium sp. AMS5
KEGG pathway meta01501
Organism: Methylobacterium sp. AMS5 (Prokaryotes > Bacteria > Alphaproteobacteria > Methylobacterium)
Genes are placed on KEGG's reference pathway by orthology. The organism may not use every step.
Class: Human Diseases > Drug resistance: antimicrobial

## Interactions and regulation (reference wiring, genes placed by orthology)
Key: -> activation, -| inhibition, => induced expression, =| repressed expression, --- binding, -+- dissociation, ..> indirect effect, -/- lost interaction, ... state change.
ampC -| beta-Lactam antibiotics
beta-Lactam antibiotics -> Y590_20110 [ampG] (indirect effect)
Y590_20110 [ampG] -> Y590_16680 [nagZ] (indirect effect)

## Genes
Y590_20110: MFS transporter [K08218]
Y590_16680: beta-hexosaminidase [K01207; EC 3.2.1.52]
ampC (Y590_06910): beta-lactamase [K01467; EC 3.5.2.6]
